A KEGG organism pathway
Organism: Dokdonia donghaensis (Prokaryotes > Bacteria > Bacteroidota > Dokdonia) (part 4 of 6)
Projected from a reference pathway through KEGG orthologs, so not all of it need apply to this organism.

[Reaction sequence 56]
6. Shikimate 3-phosphate <=> 5-O-(1-Carboxyvinyl)-3-phosphoshikimate. Phosphoenolpyruvate + Shikimate 3-phosphate <=> Orthophosphate + 5-O-(1-Carboxyvinyl)-3-phosphoshikimate (R03460, EC 2.5.1.19). Catalysed by 3-phosphoshikimate 1-carboxyvinyltransferase: aroA (I597_2821).
7. 5-O-(1-Carboxyvinyl)-3-phosphoshikimate <=> Chorismate. 5-O-(1-Carboxyvinyl)-3-phosphoshikimate <=> Chorismate + Orthophosphate (R01714, EC 4.2.3.5). Catalysed by chorismate synthase: aroC (I597_2433).

[Reaction sequence 57 (genes listed for only part of it)]
1. UDP <=> dUDP. Reaction R02018 (nrdA, nrdB), as in step 7 of reaction sequence 10.
2. dUDP <=> dUTP. Reaction R02331 (ndk), as in step 8 of reaction sequence 10.
3. dUTP <=> dUMP. dUTP + H2O <=> dUMP + Diphosphate (R02100, EC 3.6.1.23). Catalysed by dUTP diphosphatase: dut (I597_0683).
4. dUMP <=> dTMP. dUMP + 5,10-Methylenetetrahydrofolate <=> Dihydrofolate + dTMP (R02101, EC 2.1.1.45). Catalysed by thymidylate synthase: thyA2 (I597_0246).
5. dTMP <=> dTDP. Reaction R02094. No gene is listed for this step.
6. dTDP <=> dTTP. ATP + dTDP <=> ADP + dTTP (R02093, EC 2.7.4.6). Catalysed by nucleoside-diphosphate kinase: ndk.

[Reaction sequence 58 (genes listed for only part of it)]
1. L-Tyrosine <=> 3-(4-Hydroxyphenyl)pyruvate. L-Tyrosine + 2-Oxoglutarate <=> 3-(4-Hydroxyphenyl)pyruvate + L-Glutamate (R00734, EC 2.6.1.1, 2.6.1.9). Catalysed by aspartate aminotransferase: I597_1301, aspC (I597_2873); histidinol-phosphate aminotransferase: hisC.
2. 3-(4-Hydroxyphenyl)pyruvate <=> Homogentisate. 3-(4-Hydroxyphenyl)pyruvate + Oxygen <=> Homogentisate + CO2 (R02521, EC 1.13.11.27). Catalysed by 4-hydroxyphenylpyruvate dioxygenase: hpd (I597_0355).
3. Homogentisate <=> 4-Maleylacetoacetate. Homogentisate + Oxygen <=> 4-Maleylacetoacetate (R02519, EC 1.13.11.5). Catalysed by homogentisate 1,2-dioxygenase: hmgA (I597_0356).
4. 4-Maleylacetoacetate <=> 4-Fumarylacetoacetate. Reaction R03181. No gene is listed for this step.
5. 4-Fumarylacetoacetate <=> Acetoacetate + Fumarate. Acetoacetate + Fumarate <=> 4-Fumarylacetoacetate + H2O (R01364, EC 3.7.1.2). Catalysed by fumarylacetoacetase: I597_1883.

[Reaction sequence 59 (genes listed for only part of it)]
1. L-Valine <=> 3-Methyl-2-oxobutanoic acid. Reaction R01214 (ilvE, ilvK, dat), as in step 5 of reaction sequence 5.
2. 3-Methyl-2-oxobutanoic acid <=> 2-Dehydropantoate. 5,10-Methylenetetrahydrofolate + 3-Methyl-2-oxobutanoic acid + H2O <=> Tetrahydrofolate + 2-Dehydropantoate (R01226, EC 2.1.2.11). Catalysed by 3-methyl-2-oxobutanoate hydroxymethyltransferase: panB (I597_1173).
3. 2-Dehydropantoate <=> (R)-Pantoate. Reaction R02472. No gene is listed for this step.
4. New starting compound: L-Aspartate <=> beta-Alanine. L-Aspartate <=> beta-Alanine + CO2 (R00489, EC 4.1.1.11). Catalysed by aspartate 1-decarboxylase: panD (I597_0406).
5. (R)-Pantoate + beta-Alanine <=> Pantothenate. ATP + (R)-Pantoate + beta-Alanine <=> AMP + Diphosphate + Pantothenate (R02473, EC 6.3.2.1). Catalysed by pantoate--beta-alanine ligase: panC (I597_0405).

[Reaction sequence 60 (genes listed for only part of it)]
1. Acetyl-CoA <=> Acetoacetyl-CoA. 2 Acetyl-CoA <=> CoA + Acetoacetyl-CoA (R00238, EC 2.3.1.16, 2.3.1.9). Catalysed by acetyl-CoA C-acetyltransferase: I597_2091; acetyl-CoA acyltransferase: fadA.
2. Acetoacetyl-CoA + Acetyl-CoA <=> (S)-3-Hydroxy-3-methylglutaryl-CoA. Reaction R01978. No gene is listed for this step.
3. (S)-3-Hydroxy-3-methylglutaryl-CoA <=> (R)-Mevalonate. Reaction R02082. No gene is listed for this step.
4. (R)-Mevalonate <=> (R)-5-Phosphomevalonate. ATP + (R)-Mevalonate <=> ADP + (R)-5-Phosphomevalonate (R02245, EC 2.7.1.36). Catalysed by mevalonate kinase: I597_0938.
5. (R)-5-Phosphomevalonate <=> (R)-5-Diphosphomevalonate. Reaction R03245. No gene is listed for this step.
6. (R)-5-Diphosphomevalonate <=> Isopentenyl diphosphate. ATP + (R)-5-Diphosphomevalonate <=> ADP + Orthophosphate + Isopentenyl diphosphate + CO2 (R01121, EC 4.1.1.33). Catalysed by diphosphomevalonate decarboxylase: I597_0937.
7. Isopentenyl diphosphate <=> Dimethylallyl diphosphate (R01123, EC 5.3.3.2). Catalysed by isopentenyl-diphosphate Delta-isomerase: idi (I597_1756).

[Reaction sequence 61 (genes listed for only part of it)]
1. D-Gluconic acid <=> 2-Dehydro-3-deoxy-D-gluconate. Reaction R01538. No gene is listed for this step.
2. 2-Dehydro-3-deoxy-D-gluconate <=> 2-Dehydro-3-deoxy-6-phospho-D-gluconate. ATP + 2-Dehydro-3-deoxy-D-gluconate <=> ADP + 2-Dehydro-3-deoxy-6-phospho-D-gluconate (R01541, EC 2.7.1.45). Catalysed by 2-dehydro-3-deoxygluconokinase: kdgK_1 (I597_0894).
3. 2-Dehydro-3-deoxy-6-phospho-D-gluconate <=> D-Glyceraldehyde 3-phosphate + Pyruvate (R05605, EC 4.1.2.14). Catalysed by 2-dehydro-3-deoxyphosphogluconate aldolase / (4S)-4-hydroxy-2-oxoglutarate aldolase: kdgA (I597_0893).
4. D-Glyceraldehyde 3-phosphate <=> 3-Phospho-D-glyceroyl phosphate. Reaction R01061 (gapA, gap, gap1), as in step 6 of reaction sequence 7.
5. 3-Phospho-D-glyceroyl phosphate <=> 3-Phospho-D-glycerate. Reaction R01512 (pgk), as in step 7 of reaction sequence 7.

[Reaction sequence 62 (genes listed for only part of it)]
1. D-Fructose 6-phosphate <=> D-Glucosamine 6-phosphate. L-Glutamine + D-Fructose 6-phosphate <=> L-Glutamate + D-Glucosamine 6-phosphate (R00768, EC 2.6.1.16). Catalysed by glutamine---fructose-6-phosphate transaminase (isomerizing): glmS (I597_0402).
2. D-Glucosamine 6-phosphate <=> alpha-D-Glucosamine 1-phosphate. Reaction R02060. No gene is listed for this step.
3. alpha-D-Glucosamine 1-phosphate <=> N-Acetyl-alpha-D-glucosamine 1-phosphate. Reaction R05332. No gene is listed for this step.
4. N-Acetyl-alpha-D-glucosamine 1-phosphate <=> UDP-N-acetyl-alpha-D-glucosamine. Reaction R00416. No gene is listed for this step.
5. UDP-N-acetyl-alpha-D-glucosamine <=> UDP-N-acetyl-3-(1-carboxyvinyl)-D-glucosamine. Phosphoenolpyruvate + UDP-N-acetyl-alpha-D-glucosamine <=> UDP-N-acetyl-3-(1-carboxyvinyl)-D-glucosamine + Orthophosphate (R00660, EC 2.5.1.7). Catalysed by UDP-N-acetylglucosamine 1-carboxyvinyltransferase: murA (I597_1645).
6. UDP-N-acetyl-3-(1-carboxyvinyl)-D-glucosamine <=> UDP-N-acetylmuramate. UDP-N-acetylmuramate + NAD+ <=> UDP-N-acetyl-3-(1-carboxyvinyl)-D-glucosamine + NADH + H+ (R03191, EC 1.3.1.98). Catalysed by UDP-N-acetylmuramate dehydrogenase: murB (I597_2872). Alternatively: UDP-N-acetylmuramate + NADP+ <=> UDP-N-acetyl-3-(1-carboxyvinyl)-D-glucosamine + NADPH + H+ (R03192, EC 1.3.1.98). Catalysed by UDP-N-acetylmuramate dehydrogenase: murB.

[Reaction sequence 63]
1. Chorismate <=> Prephenate (R01715, EC 5.4.99.5). Catalysed by chorismate mutase: aroF (I597_2829).
2. Prephenate <=> Phenylpyruvate. Prephenate <=> Phenylpyruvate + H2O + CO2 (R01373, EC 4.2.1.51). Catalysed by prephenate dehydratase: pheA (I597_2832).
3. Phenylpyruvate <=> L-Phenylalanine. L-Phenylalanine + 2-Oxoglutarate <=> Phenylpyruvate + L-Glutamate (R00694, EC 2.6.1.1, 2.6.1.9). Catalysed by aspartate aminotransferase: I597_1301, aspC; histidinol-phosphate aminotransferase: hisC.

[Reaction sequence 64 (genes listed for only part of it)]
1. Tetrahydrofolate <=> 5,10-Methylenetetrahydrofolate. Reaction R00945 (glyA), as in step 1 of reaction sequence 50.
2. 5,10-Methylenetetrahydrofolate <=> 5,10-Methenyltetrahydrofolate. 5,10-Methylenetetrahydrofolate + NADP+ <=> 5,10-Methenyltetrahydrofolate + NADPH (R01220, EC 1.5.1.5). Catalysed by methylenetetrahydrofolate dehydrogenase (NADP+) / methenyltetrahydrofolate cyclohydrolase: folD (I597_2412).
3. 5,10-Methenyltetrahydrofolate <=> 10-Formyltetrahydrofolate. 5,10-Methenyltetrahydrofolate + H2O <=> 10-Formyltetrahydrofolate + H+ (R01655, EC 3.5.4.9). Catalysed by methylenetetrahydrofolate dehydrogenase (NADP+) / methenyltetrahydrofolate cyclohydrolase: folD.
4. 10-Formyltetrahydrofolate <=> Tetrahydrofolate. Reaction R00943. No gene is listed for this step.

[Reaction sequence 65 (genes listed for only part of it)]
1. Pyruvate <=> (R)-2-Methylmalate. Reaction R07399. No gene is listed for this step.
2. (R)-2-Methylmalate <=> 2-Methylmaleate. (R)-2-Methylmalate <=> 2-Methylmaleate + H2O (R03896, EC 4.2.1.35). Catalysed by 3-isopropylmalate/(R)-2-methylmalate dehydratase large subunit: leuC; 3-isopropylmalate/(R)-2-methylmalate dehydratase small subunit: leuD.
3. 2-Methylmaleate <=> D-erythro-3-Methylmalate. 2-Methylmaleate + H2O <=> D-erythro-3-Methylmalate (R03898, EC 4.2.1.35). Catalysed by 3-isopropylmalate/(R)-2-methylmalate dehydratase large subunit: leuC; 3-isopropylmalate/(R)-2-methylmalate dehydratase small subunit: leuD.
4. D-erythro-3-Methylmalate <=> 2-Oxobutanoate. 2-Oxobutanoate + CO2 + NADH + H+ <=> D-erythro-3-Methylmalate + NAD+ (R00994, EC 1.1.1.85). Catalysed by 3-isopropylmalate dehydrogenase: leuB.

[Reaction sequence 66 (genes listed for only part of it)]
1. Hydroxyproline <=> cis-4-Hydroxy-D-proline (R03296, EC 5.1.1.8). Catalysed by 4-hydroxyproline epimerase: I597_0359.
2. cis-4-Hydroxy-D-proline <=> 1-Pyrroline-4-hydroxy-2-carboxylate. Reaction R11428. No gene is listed for this step.
3. 1-Pyrroline-4-hydroxy-2-carboxylate <=> 2,5-Dioxopentanoate. 1-Pyrroline-4-hydroxy-2-carboxylate + H2O <=> 2,5-Dioxopentanoate + Ammonia (R02280, EC 3.5.4.22). Catalysed by 1-pyrroline-4-hydroxy-2-carboxylate deaminase: dapA_1 (I597_0363).
4. 2,5-Dioxopentanoate <=> 2-Oxoglutarate. 2,5-Dioxopentanoate + NADP+ + H2O <=> 2-Oxoglutarate + NADPH + H+ (R00264, EC 1.2.1.26, 1.2.1.3). Catalysed by aldehyde dehydrogenase (NAD+): alkH (I597_2655); 2,5-dioxopentanoate dehydrogenase: I597_0361.

[Reaction sequence 67 (genes listed for only part of it)]
1. 3-Phospho-D-glycerate <=> 3-Phosphonooxypyruvate. 3-Phospho-D-glycerate + NAD+ <=> 3-Phosphonooxypyruvate + NADH + H+ (R01513, EC 1.1.1.95). Catalysed by D-3-phosphoglycerate dehydrogenase / 2-oxoglutarate reductase: serA_1 (I597_0456), serA_2 (I597_2318).
2. 3-Phosphonooxypyruvate <=> O-Phospho-L-serine. O-Phospho-L-serine + 2-Oxoglutarate <=> 3-Phosphonooxypyruvate + L-Glutamate (R04173, EC 2.6.1.52). Catalysed by phosphoserine aminotransferase: serC (I597_2317).
3. O-Phospho-L-serine <=> L-Serine. Reaction R00582. No gene is listed for this step.

[Reaction sequence 68 (genes listed for only part of it)]
1. Propanoyl-CoA <=> (S)-Methylmalonyl-CoA. Reaction R01859. No gene is listed for this step.
2. (S)-Methylmalonyl-CoA <=> (R)-Methylmalonyl-CoA. (R)-Methylmalonyl-CoA <=> (S)-Methylmalonyl-CoA (R02765, EC 5.1.99.1). Catalysed by methylmalonyl-CoA/ethylmalonyl-CoA epimerase: I597_0145.
3. (R)-Methylmalonyl-CoA <=> Succinyl-CoA (R00833, EC 5.4.99.2). Catalysed by methylmalonyl-CoA mutase: mutB (I597_0331), scpA_1 (I597_0333).

[Reaction sequence 69 (genes listed for only part of it)]
1. GMP <=> Guanosine. GMP + H2O <=> Guanosine + Orthophosphate (R01227, EC 3.1.3.5). Catalysed by 5'-nucleotidase: yfkN_2 (I597_2753); 5'/3'-nucleotidase: surE (I597_0086).
2. Guanosine <=> Guanine. Guanosine + Orthophosphate <=> Guanine + alpha-D-Ribose 1-phosphate (R02147, EC 2.4.2.1). Catalysed by purine-nucleoside phosphorylase: punA (I597_0116).
3. Guanine <=> Xanthine. Reaction R01676. No gene is listed for this step.
4. Xanthine <=> Urate. Reaction R02103 or R02107. No gene is listed for this step.

[Reaction sequence 70 (genes listed for only part of it)]
1. Lycopene <=> delta-Carotene. Reaction R06963. No gene is listed for this step.
2. delta-Carotene <=> alpha-Carotene (R06962, EC 5.5.1.19). Catalysed by lycopene beta-cyclase: I597_0502.
3. alpha-Carotene <=> Zeinoxanthin. alpha-Carotene + 2 Reduced ferredoxin + H+ + Oxygen <=> Zeinoxanthin + 2 Oxidized ferredoxin + H2O (R07530, EC 1.14.15.24). Catalysed by beta-carotene 3-hydroxylase: I597_1408.
4. Zeinoxanthin <=> Lutein. Reaction R07531. No gene is listed for this step.

[Further reactions]
- (S)-3-Hydroxyhexadecanoyl-CoA <=> 3-Oxopalmitoyl-CoA. (S)-3-Hydroxyhexadecanoyl-CoA + NAD+ <=> 3-Oxopalmitoyl-CoA + NADH + H+ (R04737, EC 1.1.1.35). Catalysed by 3-hydroxyacyl-CoA dehydrogenase: fadN (I597_2232).
- 3-Oxopalmitoyl-CoA <=> Tetradecanoyl-CoA + Acetyl-CoA. Tetradecanoyl-CoA + Acetyl-CoA <=> CoA + 3-Oxopalmitoyl-CoA (R03991, EC 2.3.1.16). Catalysed by acetyl-CoA acyltransferase: fadA.
- (S)-3-Hydroxytetradecanoyl-CoA <=> 3-Oxotetradecanoyl-CoA. (S)-3-Hydroxytetradecanoyl-CoA + NAD+ <=> 3-Oxotetradecanoyl-CoA + NADH (R04739, EC 1.1.1.35). Catalysed by 3-hydroxyacyl-CoA dehydrogenase: fadN.
- 3-Oxotetradecanoyl-CoA <=> Lauroyl-CoA + Acetyl-CoA. Lauroyl-CoA + Acetyl-CoA <=> CoA + 3-Oxotetradecanoyl-CoA (R03858, EC 2.3.1.16). Catalysed by acetyl-CoA acyltransferase: fadA.
- (S)-3-Hydroxydodecanoyl-CoA <=> 3-Oxododecanoyl-CoA. (S)-3-Hydroxydodecanoyl-CoA + NAD+ <=> 3-Oxododecanoyl-CoA + NADH + H+ (R04741, EC 1.1.1.35). Catalysed by 3-hydroxyacyl-CoA dehydrogenase: fadN.
- 3-Oxododecanoyl-CoA <=> Decanoyl-CoA + Acetyl-CoA. Decanoyl-CoA + Acetyl-CoA <=> CoA + 3-Oxododecanoyl-CoA (R04742, EC 2.3.1.16). Catalysed by acetyl-CoA acyltransferase: fadA.
- (S)-Hydroxydecanoyl-CoA <=> 3-Oxodecanoyl-CoA. (S)-Hydroxydecanoyl-CoA + NAD+ <=> 3-Oxodecanoyl-CoA + NADH + H+ (R04743, EC 1.1.1.35). Catalysed by 3-hydroxyacyl-CoA dehydrogenase: fadN.
- 3-Oxodecanoyl-CoA <=> Octanoyl-CoA + Acetyl-CoA. Octanoyl-CoA + Acetyl-CoA <=> CoA + 3-Oxodecanoyl-CoA (R03778, EC 2.3.1.16). Catalysed by acetyl-CoA acyltransferase: fadA.
- (S)-3-Hydroxyoctanoyl-CoA <=> 3-Oxooctanoyl-CoA. (S)-3-Hydroxyoctanoyl-CoA + NAD+ <=> 3-Oxooctanoyl-CoA + NADH + H+ (R04745, EC 1.1.1.35). Catalysed by 3-hydroxyacyl-CoA dehydrogenase: fadN.
- 3-Oxooctanoyl-CoA <=> Hexanoyl-CoA + Acetyl-CoA. Hexanoyl-CoA + Acetyl-CoA <=> CoA + 3-Oxooctanoyl-CoA (R04747, EC 2.3.1.16). Catalysed by acetyl-CoA acyltransferase: fadA.
- (S)-Hydroxyhexanoyl-CoA <=> 3-Oxohexanoyl-CoA. (S)-Hydroxyhexanoyl-CoA + NAD+ <=> 3-Oxohexanoyl-CoA + NADH + H+ (R04748, EC 1.1.1.35). Catalysed by 3-hydroxyacyl-CoA dehydrogenase: fadN.
- 3-Oxohexanoyl-CoA <=> Butanoyl-CoA + Acetyl-CoA. Acetyl-CoA + Butanoyl-CoA <=> CoA + 3-Oxohexanoyl-CoA (R01177, EC 2.3.1.16, 2.3.1.9). Catalysed by acetyl-CoA C-acetyltransferase: I597_2091; acetyl-CoA acyltransferase: fadA.
- Crotonoyl-CoA <=> (S)-3-Hydroxybutanoyl-CoA. (S)-3-Hydroxybutanoyl-CoA <=> Crotonoyl-CoA + H2O (R03026, EC 4.2.1.150). Catalysed by short-chain-enoyl-CoA hydratase: echA8_1 (I597_0511).
- (S)-3-Hydroxybutanoyl-CoA <=> Acetoacetyl-CoA. (S)-3-Hydroxybutanoyl-CoA + NAD+ <=> Acetoacetyl-CoA + NADH + H+ (R01975, EC 1.1.1.35). Catalysed by 3-hydroxyacyl-CoA dehydrogenase: fadN.
- 7,9,12-Octaketide intermediate 3 <=> Octaketide bicyclic intermediate. 7,9,12-Octaketide intermediate 3 <=> Octaketide bicyclic intermediate + H2O (R09305, EC 4.-.-.-). Catalysed by cyclase: cphA (I597_1068).
- 2-Hydroxymuconate semialdehyde <=> 2-Hydroxymuconate. 2-Hydroxymuconate semialdehyde + NAD+ + H2O <=> 2-Hydroxymuconate + NADH + H+ (R02762, EC 1.2.1.85). Catalysed by aminomuconate-semialdehyde/2-hydroxymuconate-6-semialdehyde dehydrogenase: amnC.
- 2-Hydroxy-5-methyl-cis,cis-muconic semialdehyde <=> 2-Hydroxy-5-methyl-cis,cis-muconate. 2-Hydroxy-5-methyl-cis,cis-muconic semialdehyde + NAD+ + H2O <=> 2-Hydroxy-5-methyl-cis,cis-muconate + NADH + H+ (R05353, EC 1.2.1.85). Catalysed by aminomuconate-semialdehyde/2-hydroxymuconate-6-semialdehyde dehydrogenase: amnC.
- 3-Oxo-OPC8-CoA <=> OPC6-CoA. OPC6-CoA + Acetyl-CoA <=> CoA + 3-Oxo-OPC8-CoA (R07891, EC 2.3.1.16). Catalysed by acetyl-CoA acyltransferase: fadA.
- 3-Oxo-OPC6-CoA <=> OPC4-CoA. OPC4-CoA + Acetyl-CoA <=> CoA + 3-Oxo-OPC6-CoA (R07895, EC 2.3.1.16). Catalysed by acetyl-CoA acyltransferase: fadA.
- 3-Oxo-OPC4-CoA <=> (+)-7-Isojasmonic acid CoA. (+)-7-Isojasmonic acid CoA + Acetyl-CoA <=> CoA + 3-Oxo-OPC4-CoA (R07899, EC 2.3.1.16). Catalysed by acetyl-CoA acyltransferase: fadA.
- Dolichyl phosphate <=> Dolichyl beta-D-glucosyl phosphate. UDP-glucose + Dolichyl phosphate <=> UDP + Dolichyl beta-D-glucosyl phosphate (R01005, EC 2.4.1.117). Catalysed by dolichyl-phosphate beta-glucosyltransferase: arnC_3 (I597_1866).
- (2S)-Ethylmalonyl-CoA <=> (2R)-Ethylmalonyl-CoA (R09979, EC 5.1.99.1). Catalysed by methylmalonyl-CoA/ethylmalonyl-CoA epimerase: I597_0145.
- 2-Oxoglutarate <=> L-Glutamate. L-Glutamate + NADP+ + H2O <=> 2-Oxoglutarate + Ammonia + NADPH + H+ (R00248, EC 1.4.1.13, 1.4.1.4). Catalysed by glutamate dehydrogenase (NADP+): gdhA_2 (I597_0758); glutamate synthase (NADPH) large chain: gltB_1 (I597_1581); glutamate synthase (NADPH) small chain: gltB_2 (I597_1582).
- D-Erythrose 4-phosphate + Glycerone phosphate <=> Sedoheptulose 1,7-bisphosphate. Sedoheptulose 1,7-bisphosphate <=> Glycerone phosphate + D-Erythrose 4-phosphate (R01829, EC 4.1.2.13). Catalysed by fructose-bisphosphate aldolase, class II: fbaA.
- 5-Oxopentanoate <=> Glutarate. 5-Oxopentanoate + NAD+ + H2O <=> Glutarate + NADH + H+ (R02401, EC 1.2.1.20). Catalysed by succinate-semialdehyde dehydrogenase / glutarate-semialdehyde dehydrogenase: gabD1 (I597_1904), sad (I597_2154).
- Glutaryl-CoA <=> Crotonoyl-CoA. Glutaryl-CoA + Electron-transferring flavoprotein <=> Crotonoyl-CoA + Reduced electron-transferring flavoprotein + CO2 (R02488, EC 1.3.8.6). Catalysed by glutaryl-CoA dehydrogenase: acd (I597_0316).
- L-2-Aminoadipate 6-semialdehyde <=> L-2-Aminoadipate (R13037). Catalysed by L-aminoadipate-semialdehyde dehydrogenase: betB (I597_0731).
- Glyoxylate + L-Glutamate <=> 2-Oxoglutarate + Glycine. Glycine + 2-Oxoglutarate <=> Glyoxylate + L-Glutamate (R00372, EC 2.6.1.44). Catalysed by alanine-glyoxylate transaminase / serine-glyoxylate transaminase / serine-pyruvate transaminase: I597_2816.
- Glyoxylate <=> Glycine. L-Alanine + Glyoxylate <=> Pyruvate + Glycine (R00369, EC 2.6.1.44). Catalysed by alanine-glyoxylate transaminase / serine-glyoxylate transaminase / serine-pyruvate transaminase: I597_2816.
- Uridine <=> alpha-D-Ribose 1-phosphate. Uridine + Orthophosphate <=> Uracil + alpha-D-Ribose 1-phosphate (R01876, EC 2.4.2.3). Catalysed by uridine phosphorylase: udp (I597_1934).
- 4-Amino-5-hydroxymethyl-2-methylpyrimidine diphosphate + 2-(2-Carboxy-4-methylthiazol-5-yl)ethyl phosphate <=> Thiamin monophosphate. 4-Amino-5-hydroxymethyl-2-methylpyrimidine diphosphate + 2-(2-Carboxy-4-methylthiazol-5-yl)ethyl phosphate <=> Thiamin monophosphate + Diphosphate + CO2 (R10712, EC 2.5.1.3). Catalysed by thiamine-phosphate pyrophosphorylase: I597_0375.
- Thiamin monophosphate <=> Thiamin diphosphate. ATP + Thiamin monophosphate <=> ADP + Thiamin diphosphate (R00617, EC 2.7.4.16). Catalysed by thiamine-monophosphate kinase: thiL (I597_0994).
- 2-Methoxy-6-all-trans-polyprenyl-1,4-benzoquinol <=> 5-Methoxy-2-methyl-3-(all-trans-polyprenyl)benzene-1,4-diol. S-Adenosyl-L-methionine + 2-Methoxy-6-all-trans-polyprenyl-1,4-benzoquinol <=> S-Adenosyl-L-homocysteine + 5-Methoxy-2-methyl-3-(all-trans-polyprenyl)benzene-1,4-diol (R09737, EC 2.1.1.201). Catalysed by demethylmenaquinone methyltransferase / 2-methoxy-6-polyprenyl-1,4-benzoquinol methylase: ubiE.
- Cob(II)yrinate a,c diamide <=> Adenosyl cobyrinate a,c diamide. 2 ATP + 2 Cob(II)yrinate a,c diamide + [Reduced NADPH---hemoprotein reductase] <=> 2 Triphosphate + 2 Adenosyl cobyrinate a,c diamide + [Oxidized NADPH---hemoprotein reductase] (R12184, EC 2.5.1.17). Catalysed by cob(I)alamin adenosyltransferase: yvqK (I597_1504).
- Coproporphyrin III <=> Fe-coproporphyrin III. Fe-coproporphyrin III + 2 H+ <=> Coproporphyrin III + Fe2+ (R11329, EC 4.99.1.9). Catalysed by protoporphyrin/coproporphyrin ferrochelatase: hemH.
- L-Leucine <=> 4-Methyl-2-oxopentanoate. L-Leucine + 2-Oxoglutarate <=> 4-Methyl-2-oxopentanoate + L-Glutamate (R01090, EC 2.6.1.42). Catalysed by branched-chain amino acid aminotransferase: ilvE, ilvK, dat.
- 4-Methyl-2-oxopentanoate + Thiamin diphosphate <=> 3-Methyl-1-hydroxybutyl-ThPP + CO2 (R07601, EC 1.2.4.4). Catalysed by 2-oxoisovalerate dehydrogenase E1 component: bfmBAB_2 (I597_1121), bfmBAB_3 (I597_1939).
- 3-Methyl-1-hydroxybutyl-ThPP + Enzyme N6-(lipoyl)lysine <=> [Dihydrolipoyllysine-residue (2-methylpropanoyl)transferase] S-(3-methylbutanoyl)dihydrolipoyllysine + Thiamin diphosphate (R07602, EC 1.2.4.4). Catalysed by 2-oxoisovalerate dehydrogenase E1 component: bfmBAB_2, bfmBAB_3.
- 3-Methylcrotonyl-CoA <=> 3-Methylglutaconyl-CoA. ATP + 3-Methylcrotonyl-CoA + HCO3- <=> ADP + Orthophosphate + 3-Methylglutaconyl-CoA (R04138, EC 6.4.1.4). Catalysed by 3-methylcrotonyl-CoA carboxylase beta subunit: accD5 (I597_2667).
- (S)-3-Hydroxy-3-methylglutaryl-CoA <=> Acetoacetate. (S)-3-Hydroxy-3-methylglutaryl-CoA <=> Acetyl-CoA + Acetoacetate (R01360, EC 4.1.3.4). Catalysed by hydroxymethylglutaryl-CoA lyase: yngG (I597_2245).
- D-Glyceraldehyde 3-phosphate + Pyruvate <=> 1-Deoxy-D-xylulose 5-phosphate. Pyruvate + D-Glyceraldehyde 3-phosphate <=> 1-Deoxy-D-xylulose 5-phosphate + CO2 (R05636, EC 2.2.1.7). Catalysed by 1-deoxy-D-xylulose-5-phosphate synthase: dxs_1 (I597_1014).
- Oxaloacetate <=> L-Aspartate. L-Aspartate + 2-Oxoglutarate <=> Oxaloacetate + L-Glutamate (R00355, EC 2.6.1.1). Catalysed by aspartate aminotransferase: I597_1301, aspC.
- Anthraniloyl-CoA <=> 2-Methylquinolin-4-ol. Anthraniloyl-CoA + 2 Malonyl-CoA <=> 2-Methylquinolin-4-ol + 3 CO2 + 3 CoA (R12049, EC 2.3.1.-). Catalysed by acyl carrier protein: acpP_1 (I597_0576), acpP_2 (I597_1949).
- Indoleglycerol phosphate <=> Indole. Indoleglycerol phosphate <=> Indole + D-Glyceraldehyde 3-phosphate (R02340, EC 4.2.1.20). Catalysed by tryptophan synthase alpha chain: trpA; tryptophan synthase beta chain: trpB.
- Acetate <=> Acetyl-CoA. ATP + Acetate + CoA <=> AMP + Diphosphate + Acetyl-CoA (R00235, EC 6.2.1.1). Catalysed by acetyl-CoA synthetase: acsA (I597_0378).
- 5,10-Methylenetetrahydrofolate <=> 5-Methyltetrahydrofolate. 5-Methyltetrahydrofolate + NAD+ <=> 5,10-Methylenetetrahydrofolate + NADH + H+ (R07168, EC 1.5.1.54). Catalysed by methylenetetrahydrofolate reductase (NADH): metF (I597_0214).
- 2-Oxo-3-hydroxy-4-phosphobutanoate <=> O-Phospho-4-hydroxy-L-threonine. O-Phospho-4-hydroxy-L-threonine + 2-Oxoglutarate <=> 2-Oxo-3-hydroxy-4-phosphobutanoate + L-Glutamate (R05085, EC 2.6.1.52). Catalysed by phosphoserine aminotransferase: serC.
- 3-Amino-2-oxopropyl phosphate <=> Pyridoxine phosphate. 3-Amino-2-oxopropyl phosphate + 1-Deoxy-D-xylulose 5-phosphate <=> Pyridoxine phosphate + Orthophosphate + 2 H2O (R05838, EC 2.6.99.2). Catalysed by pyridoxine 5-phosphate synthase: pdxJ (I597_0301).
- Pyridoxine phosphate <=> Pyridoxal phosphate. Pyridoxine phosphate + Oxygen <=> Hydrogen peroxide + Pyridoxal phosphate (R00278, EC 1.4.3.5). Catalysed by pyridoxamine 5'-phosphate oxidase: I597_0169, pdxH (I597_2264).
- IMP <=> Inosine. IMP + H2O <=> Inosine + Orthophosphate (R01126, EC 3.1.3.5). Catalysed by 5'-nucleotidase: yfkN_2; 5'/3'-nucleotidase: surE.
- AMP <=> Adenosine. AMP + H2O <=> Adenosine + Orthophosphate (R00183, EC 3.1.3.5). Catalysed by 5'-nucleotidase: yfkN_2; 5'/3'-nucleotidase: surE.
- Inosine <=> Hypoxanthine. Inosine + Orthophosphate <=> Hypoxanthine + alpha-D-Ribose 1-phosphate (R01863, EC 2.4.2.1). Catalysed by purine-nucleoside phosphorylase: punA.
- Thiamin monophosphate <=> Thiamine. Thiamin monophosphate + H2O <=> Thiamine + Orthophosphate (R02135, EC 3.1.3.1, 3.1.3.100). Catalysed by alkaline phosphatase: phoB_1; ribosome biogenesis GTPase / thiamine phosphate phosphatase: rsgA (I597_2827).
- 2-trans,6-trans-Farnesal <=> Farnesoic acid. 2-trans,6-trans-Farnesal + NAD+ + H2O <=> Farnesoic acid + NADH + H+ (R08146, EC 1.2.1.3). Catalysed by aldehyde dehydrogenase (NAD+): alkH.
- L-Threonine <=> 2-Oxobutanoate. L-Threonine <=> 2-Oxobutanoate + Ammonia (R00996, EC 4.3.1.19). Catalysed by threonine dehydratase: tdcB (I597_2650).
- (Gal)1 (GlcNAc)2 (S)1 <=> (Gal)1 (GlcNAc)1 (S)1. G13074 + H2O <=> G01391 + N-Acetyl-D-glucosamine (R07809, EC 3.2.1.52). Catalysed by hexosaminidase: I597_2424.
- (Gal)1 (GlcNAc)2 (S)2 <=> (Gal)1 (GlcNAc)1 (S)1. G13073 + H2O <=> G01391 + N-Acetyl-D-glucosamine 6-sulfate (R07810, EC 3.2.1.52). Catalysed by hexosaminidase: I597_2424.
- 7,8-Dihydroneopterin 3'-triphosphate <=> 6-Pyruvoyltetrahydropterin. 7,8-Dihydroneopterin 3'-triphosphate <=> 6-Pyruvoyltetrahydropterin + Triphosphate (R04286, EC 4.2.3.12). Catalysed by 6-pyruvoyltetrahydropterin/6-carboxytetrahydropterin synthase: I597_0552, queD.
- L-Serine <=> O-Acetyl-L-serine. L-Serine + Acetyl-CoA <=> O-Acetyl-L-serine + CoA (R00586, EC 2.3.1.30). Catalysed by serine O-acetyltransferase: cysE_1 (I597_1358), cysE_2 (I597_1532).
- Ammonia <=> L-Glutamine. ATP + L-Glutamate + Ammonia <=> ADP + Orthophosphate + L-Glutamine (R00253, EC 6.3.1.2). Catalysed by glutamine synthetase: glnA (I597_2491), glnII (I597_2492).
- (2R)-3-Sulfolactate <=> 3-Sulfopyruvate. (2R)-3-Sulfolactate + NAD+ <=> 3-Sulfopyruvate + NADH + H+ (R07136, EC 1.1.1.37). Catalysed by malate dehydrogenase: mdh.
- N-Acetylornithine <=> L-Ornithine. N-Acetylornithine + H2O <=> Acetate + L-Ornithine (R00669, EC 3.5.1.16). Catalysed by acetylornithine deacetylase: dapE_2.
- 4'-Dephosphorylated 1-PEtN-KDO-lipid A <=> H. pylori KDO-lipid A. 4'-Dephosphorylated 1-PEtN-KDO-lipid A + H2O <=> H. pylori KDO-lipid A + (R)-3-(Tetradecanoyloxy)hexadecanoic acid (R12204, EC 3.1.1.-). Catalysed by lipid A 3-O-deacylase: I597_0024.
- L-Serine <=> Pyruvate. L-Serine <=> Pyruvate + Ammonia (R00220, EC 4.3.1.17, 4.3.1.19). Catalysed by L-serine dehydratase: tdcG (I597_1176); threonine dehydratase: tdcB.
- 3-Aminopropanal <=> beta-Alanine. 3-Aminopropanal + NAD+ + H2O <=> beta-Alanine + NADH + H+ (R00904, EC 1.2.1.3). Catalysed by aldehyde dehydrogenase (NAD+): alkH.
- 8-Amino-7-(carboxyamino)nonanoate <=> Dethiobiotin. 8-Amino-7-(carboxyamino)nonanoate + ATP <=> Dethiobiotin + ADP + Orthophosphate (R12934, EC 6.3.3.3). Catalysed by dethiobiotin synthetase: bioD1.
- L-Histidine <=> Hercynine. L-Histidine + 3 S-Adenosyl-L-methionine + H+ <=> Hercynine + 3 S-Adenosyl-L-homocysteine (R01169, EC 2.1.1.44). Catalysed by L-histidine Nalpha-methyltransferase: egtD (I597_0250).
- UDP-2-acetamido-2-deoxy-alpha-D-ribo-hex-3-uluronate <=> UDP-2-acetamido-3-amino-2,3-dideoxy-alpha-D-glucuronate. UDP-2-acetamido-2-deoxy-alpha-D-ribo-hex-3-uluronate + L-Glutamate <=> UDP-2-acetamido-3-amino-2,3-dideoxy-alpha-D-glucuronate + 2-Oxoglutarate (R10141, EC 2.6.1.98). Catalysed by UDP-2-acetamido-2-deoxy-ribo-hexuluronate aminotransferase: wbpE (I597_0262).
- Decaprenol phosphate + UDP-N-acetyl-D-glucosamine <=> GlcNAc-pyrophosphoryldecaprenol. UDP-N-acetyl-D-glucosamine + Decaprenol phosphate <=> UMP + GlcNAc-pyrophosphoryldecaprenol (R12075, EC 2.7.8.35). Catalysed by UDP-GlcNAc:undecaprenyl-phosphate/decaprenyl-phosphate GlcNAc-1-phosphate transferase: tagO (I597_2178).
- L-Arginine <=> Agmatine. L-Arginine <=> Agmatine + CO2 (R00566, EC 4.1.1.19). Catalysed by arginine decarboxylase: speA (I597_2167).
- N4-Acetylaminobutanal <=> 4-Acetamidobutanoate. N4-Acetylaminobutanal + NAD+ + H2O <=> 4-Acetamidobutanoate + NADH + H+ (R05050, EC 1.2.1.3). Catalysed by aldehyde dehydrogenase (NAD+): alkH.
- (S)-Malate <=> Pyruvate + CO2. (S)-Malate + NADP+ <=> Pyruvate + CO2 + NADPH + H+ (R00216, EC 1.1.1.40). Catalysed by malate dehydrogenase (oxaloacetate-decarboxylating)(NADP+): maeB (I597_1058).
- Sulfate <=> Adenylyl sulfate. ATP + Sulfate <=> Diphosphate + Adenylyl sulfate (R00529, EC 2.7.7.4). Catalysed by sulfate adenylyltransferase subunit 1: cysNC (I597_1733); sulfate adenylyltransferase subunit 2: cysD (I597_1732).
- 3'-Phosphoadenylyl sulfate <=> Sulfite. Thioredoxin + 3'-Phosphoadenylyl sulfate <=> Thioredoxin disulfide + Sulfite + Adenosine 3',5'-bisphosphate (R02021, EC 1.8.4.8). Catalysed by phosphoadenosine phosphosulfate reductase: cysH (I597_1731).
- Sulfite <=> Hydrogen sulfide. Hydrogen sulfide + 3 NADP+ + 3 H2O <=> Sulfite + 3 NADPH + 3 H+ (R00858, EC 1.8.1.2). Catalysed by sulfite reductase (NADPH) flavoprotein alpha-component: cysJ (I597_1847).
- UDP-alpha-D-galactose <=> UDP-glucose. UDP-glucose <=> UDP-alpha-D-galactose (R00291, EC 5.1.3.2). Catalysed by UDP-glucose 4-epimerase: galE_1 (I597_1179), galE_2 (I597_1407).
- 1-Acyl-sn-glycerol 3-phosphate <=> Phosphatidate. Phosphatidate + CoA <=> 1-Acyl-sn-glycerol 3-phosphate + Acyl-CoA (R02241, EC 2.3.1.51). Catalysed by 1-acyl-sn-glycerol-3-phosphate acyltransferase: plsC (I597_0550).
- 4-Amino-5-hydroxymethyl-2-methylpyrimidine diphosphate + 4-Methyl-5-(2-phosphooxyethyl)thiazole <=> Thiamin monophosphate. 4-Amino-5-hydroxymethyl-2-methylpyrimidine diphosphate + 4-Methyl-5-(2-phosphooxyethyl)thiazole <=> Diphosphate + Thiamin monophosphate (R03223, EC 2.5.1.3). Catalysed by thiamine-phosphate pyrophosphorylase: I597_0375.
- Canthaxanthin <=> Phoenicoxanthin. Canthaxanthin + 2 Reduced ferredoxin + H+ + Oxygen <=> Phoenicoxanthin + 2 Oxidized ferredoxin + H2O (R07568, EC 1.14.15.24). Catalysed by beta-carotene 3-hydroxylase: I597_1408.
- Phoenicoxanthin <=> Astaxanthin. Phoenicoxanthin + 2 Reduced ferredoxin + H+ + Oxygen <=> Astaxanthin + 2 Oxidized ferredoxin + H2O (R07572, EC 1.14.15.24). Catalysed by beta-carotene 3-hydroxylase: I597_1408.
- 1,6-Anhydro-N-acetyl-beta-muramate <=> N-Acetylmuramic acid 6-phosphate. ATP + 1,6-Anhydro-N-acetyl-beta-muramate + H2O <=> ADP + N-Acetylmuramic acid 6-phosphate (R12755, EC 2.7.1.170). Catalysed by anhydro-N-acetylmuramic acid kinase: anmK (I597_0081).
- Prephenate <=> 3-(4-Hydroxyphenyl)pyruvate. Prephenate + NAD+ <=> 3-(4-Hydroxyphenyl)pyruvate + CO2 + NADH + H+ (R01728, EC 1.3.1.12). Catalysed by prephenate dehydrogenase: I597_2830.
- Succinate semialdehyde <=> Succinate. Succinate semialdehyde + NAD+ + H2O <=> Succinate + NADH + H+ (R00713, EC 1.2.1.16). Catalysed by succinate-semialdehyde dehydrogenase / glutarate-semialdehyde dehydrogenase: gabD1, sad.
- Succinate semialdehyde <=> Succinate. Succinate semialdehyde + NADP+ + H2O <=> Succinate + NADPH + H+ (R00714, EC 1.2.1.16, 1.2.1.79). Catalysed by succinate-semialdehyde dehydrogenase / glutarate-semialdehyde dehydrogenase: gabD1, sad.
- alpha-D-Glucose 6-phosphate <=> D-Glucose 1-phosphate. D-Glucose 1-phosphate <=> alpha-D-Glucose 6-phosphate (R00959, EC 5.4.2.2). Catalysed by phosphoglucomutase: pgcA (I597_2419).
- L-Arogenate <=> L-Phenylalanine. L-Arogenate <=> L-Phenylalanine + H2O + CO2 (R00691, EC 4.2.1.51). Catalysed by prephenate dehydratase: pheA.

Name of this pathway: Metabolic pathways - Dokdonia donghaensis
KEGG pathway ddo01100
